KBase model GCF_900093775.1: Starch and sucrose metabolism
Organism: Bacillus glycinifermentans
9 reactions and 12 genes.
The model file names no subsystems; reactions are grouped by the subsystem or pathway that their identifiers have in BiGG, VMH, KEGG or MetaCyc, so a group may be only a fragment of its pathway.

1. alpha,alpha-Trehalose:orthophosphate beta-D-glucosyltransferase, EC 2.4.1.64
   Phosphate + TRHL <-> D-Glucose + beta-D-Glucose 1-phosphate  (cytosol)
   Genes: BGLY_RS03660

2. Maltose:phosphate 1-beta-D-glucosyltransferase, EC 2.4.1.8
   Phosphate + Maltose <-> D-Glucose + beta-D-Glucose 1-phosphate  (cytosol)
   Genes: BGLY_RS03660

3. alpha,alpha-Trehalose-6-phosphate phosphoglucohydrolase, EC 3.2.1.122, 3.2.1.93
   H2O + Trehalose 6-phosphate <-> D-Glucose + D-glucose-6-phosphate  (cytosol)
   Genes: BGLY_RS04250

4. Maltodextrin glucosidase (maltotriose), EC 2.4.1.8, 3.2.1.20
   H2O + Amylotriose <-> D-Glucose + Maltose  (cytosol)
   Genes: BGLY_RS03665

5. maltose glucohydrolase, EC 3.2.1.20
   H2O + Maltose -> 2 D-Glucose  (cytosol)
   Genes: BGLY_RS03665 or BGLY_RS18370

6. beta-D-Glucose 1-phosphate 1,6-phosphomutase, EC 5.4.2.6
   beta-D-Glucose 1-phosphate <-> beta-D-Glucose 6-phosphate  (cytosol)
   Genes: BGLY_RS03670

7. cellobiose glucohydrolase, EC 3.2.1.21
   H2O + CELB -> 2 beta-D-Glucose  (cytosol)
   Genes: BGLY_RS22765 and BGLY_RS22820 and BGLY_RS19550 and BGLY_RS14040 and BGLY_RS02145 and BGLY_RS22630

8. Maltose-6'-phosphate 6-phosphoglucohydrolase, EC 3.2.1.122
   H2O + maltose-6-phosphate -> D-Glucose + D-glucose-6-phosphate  (cytosol)
   Genes: BGLY_RS04530

9. cellobiose glucohydrolase, EC 3.2.1.21, 3.2.1.74
   H2O + CELB -> 2 D-Glucose  (cytosol)
   Genes: BGLY_RS22765 and BGLY_RS22820 and BGLY_RS19550 and BGLY_RS14040 and BGLY_RS02145 and BGLY_RS22630

Genes: BGLY_RS03665, BGLY_RS18370, BGLY_RS03660, BGLY_RS22765, BGLY_RS22820, BGLY_RS19550, BGLY_RS14040, BGLY_RS02145, BGLY_RS22630, BGLY_RS03670, BGLY_RS04250, BGLY_RS04530